Glycerolipid metabolism in an organism or community that the file does not name
Subsystem of model_bm_6 (elifesciences-publications/Brugia_metabolic_network), a genome-scale metabolic model of an organism or community that the file does not name. It holds 7 reactions.
The model file names no subsystems; reactions are grouped by the subsystem or pathway that their identifiers have in BiGG, VMH, KEGG or MetaCyc, so a group may be only a fragment of its pathway.

1. ATP:glycerol 3-phosphotransferase
   ATP + Glycerol => ADP + H+ + sn-Glycerol 3-phosphate  (cytosol)

2. acyl-CoA:sn-glycerol-3-phosphate 1-O-acyltransferase
   Acyl-CoA + sn-Glycerol 3-phosphate => CoA + 1-Acyl-sn-glycerol 3-phosphate  (cytosol)

3. acyl-CoA:1-acyl-sn-glycerol-3-phosphate 2-O-acyltransferase
   Acyl-CoA + 1-Acyl-sn-glycerol 3-phosphate => CoA + Phosphatidate  (cytosol)

4. ATP:glycerone phosphotransferase
   ATP + Glycerone => ADP + H+ + Glycerone phosphate  (cytosol)

5. triacylglycerol acylhydrolase
   H2O + Triacylglycerol => Fatty acid + 1,2-Diacyl-sn-glycerol  (cytosol)

6. ATP:1,2-diacylglycerol 3-phosphotransferase
   ATP + 1,2-Diacyl-sn-glycerol => ADP + H+ + Phosphatidate  (cytosol)

7. 1,2-diacyl-sn-glycerol acylhydrolase
   H2O + 1,2-Diacyl-sn-glycerol => Fatty acid + 1-Acylglycerol  (cytosol)